A KEGG organism pathway
Organism: Dehalococcoides mccartyi DCMB5 (Prokaryotes > Bacteria > Chloroflexota > Dehalococcoides)
Projected from a reference pathway through KEGG orthologs, so not all of it need apply to this organism.

Reactions:
- Propanoyl-CoA <=> Propionyladenylate. Propionyladenylate + CoA <=> AMP + Propanoyl-CoA (R00926, EC 6.2.1.1). Catalysed by acetyl-CoA synthetase: acs (dcmb_1072).
- Propionyladenylate <=> Propanoate. ATP + Propanoate <=> Diphosphate + Propionyladenylate (R01354, EC 6.2.1.1). Catalysed by acetyl-CoA synthetase: acs.
- Propanoyl-CoA => 2-Oxobutanoate. 2 Oxidized ferredoxin + 2-Oxobutanoate + CoA <=> 2 Reduced ferredoxin + Propanoyl-CoA + CO2 + 2 H+ (R01199, EC 1.2.7.1). Catalysed by pyruvate ferredoxin oxidoreductase alpha subunit: porA (dcmb_693); pyruvate ferredoxin oxidoreductase beta subunit: porB (dcmb_694); pyruvate ferredoxin oxidoreductase delta subunit: porD (dcmb_692); pyruvate ferredoxin oxidoreductase gamma subunit: porC (dcmb_691).
- Glycerone phosphate => Methylglyoxal. Glycerone phosphate <=> Methylglyoxal + Orthophosphate (R01016, EC 4.2.3.3). Catalysed by methylglyoxal synthase: mgsA2 (dcmb_1463), mgsA1 (dcmb_160).

Name of this pathway: Propanoate metabolism - Dehalococcoides mccartyi DCMB5
KEGG pathway dmd00640
Class: Metabolism > Carbohydrate metabolism
